Microbial metabolism in diverse environments - Psychrobacter sp. KFRI-CH2-11 (part 1 of 2)
KEGG pathway psyk01120
Organism: Psychrobacter sp. KFRI-CH2-11 (Prokaryotes > Bacteria > other Gammaproteobacteria > Psychrobacter)
The steps and any description are KEGG's general ones. This genome's genes are matched to them by orthology.
Class: Pathway map

Methylcitrate cycle (module M00982, complete in this genome):
(1) Oxaloacetate + Propanoyl-CoA <=> 2-Methylcitrate. 2-Methylcitrate + CoA <=> Propanoyl-CoA + Oxaloacetate + H2O (R00931, EC 2.3.3.5). Catalysed by 2-methylcitrate synthase: prpC (AADH33_06765).
(2) 2-Methylcitrate <=> 2-Methyl-trans-aconitate. 2-Methylcitrate <=> 2-Methyl-trans-aconitate + H2O (R11263, EC 4.2.1.117). Catalysed by 2-methylcitrate dehydratase (2-methyl-trans-aconitate forming): acnD (AADH33_06760).
(3) 2-Methyl-trans-aconitate <=> (Z)-But-2-ene-1,2,3-tricarboxylate (R11264, EC 5.3.3.-). Catalysed by 2-methylaconitate isomerase: prpF (AADH33_06745).
Alternative to steps 2-3: 2-Methylcitrate <=> (Z)-But-2-ene-1,2,3-tricarboxylate. 2-Methylcitrate <=> (Z)-But-2-ene-1,2,3-tricarboxylate + H2O (R04424, EC 4.2.1.79). Catalysed by 2-methylcitrate dehydratase: AADH33_06735.
(4) (Z)-But-2-ene-1,2,3-tricarboxylate <=> (2S,3R)-3-Hydroxybutane-1,2,3-tricarboxylate. (2S,3R)-3-Hydroxybutane-1,2,3-tricarboxylate <=> (Z)-But-2-ene-1,2,3-tricarboxylate + H2O (R04425, EC 4.2.1.99). Catalysed by aconitate hydratase 2 / 2-methylisocitrate dehydratase: acnB (AADH33_08900); aconitate hydratase A / 2-methylisocitrate dehydratase: acnA (AADH33_00660).
(5) (2S,3R)-3-Hydroxybutane-1,2,3-tricarboxylate <=> Succinate. (2S,3R)-3-Hydroxybutane-1,2,3-tricarboxylate <=> Pyruvate + Succinate (R00409, EC 4.1.3.30). Catalysed by isocitrate/methylisocitrate lyase: AADH33_03235; methylisocitrate lyase: prpB (AADH33_06770).
(6) Succinate <=> Fumarate. Quinone + Succinate <=> Hydroquinone + Fumarate (R02164, EC 1.3.5.1). Catalysed by succinate dehydrogenase flavoprotein subunit: sdhA (AADH33_12355); succinate dehydrogenase iron-sulfur subunit: AADH33_12350; succinate dehydrogenase cytochrome b subunit: sdhC (AADH33_12365); succinate dehydrogenase membrane anchor subunit: sdhD (AADH33_12360).
(7) Fumarate <=> (S)-Malate. (S)-Malate <=> Fumarate + H2O (R01082, EC 4.2.1.2). Catalysed by fumarate hydratase, class II: fumC (AADH33_03075).
(8) (S)-Malate <=> Oxaloacetate. (S)-Malate + NAD+ <=> Oxaloacetate + NADH + H+ (R00342, EC 1.1.1.37). Catalysed by malate dehydrogenase: AADH33_02340.

Pentose phosphate pathway, non-oxidative phase, fructose-6P => ribose-5P (module M00007, complete in this genome):
(1) D-Fructose 6-phosphate + D-Glyceraldehyde 3-phosphate <=> D-Erythrose 4-phosphate + D-Xylulose 5-phosphate (R01067, EC 2.2.1.1). Catalysed by transketolase: tkt (AADH33_03290).
(2) D-Erythrose 4-phosphate + D-Fructose 6-phosphate <=> Sedoheptulose 7-phosphate + D-Glyceraldehyde 3-phosphate. Sedoheptulose 7-phosphate + D-Glyceraldehyde 3-phosphate <=> D-Erythrose 4-phosphate + D-Fructose 6-phosphate (R08575, EC 2.2.1.2). Catalysed by transaldolase: AADH33_06215.
(3) Sedoheptulose 7-phosphate + D-Glyceraldehyde 3-phosphate <=> D-Ribose 5-phosphate + D-Xylulose 5-phosphate (R01641, EC 2.2.1.1). Catalysed by transketolase: tkt.
(4) D-Xylulose 5-phosphate <=> D-Ribulose 5-phosphate. D-Ribulose 5-phosphate <=> D-Xylulose 5-phosphate (R01529, EC 5.1.3.1). Catalysed by ribulose-phosphate 3-epimerase: rpe (AADH33_02595).
(5) D-Ribulose 5-phosphate <=> D-Ribose 5-phosphate. D-Ribose 5-phosphate <=> D-Ribulose 5-phosphate (R01056, EC 5.3.1.6). Catalysed by ribose 5-phosphate isomerase A: rpiA (AADH33_07440).

Phosphate acetyltransferase-acetate kinase pathway, acetyl-CoA => acetate (module M00579, complete in this genome):
(1) Acetyl-CoA <=> Acetyl phosphate. Acetyl-CoA + Orthophosphate <=> CoA + Acetyl phosphate (R00230, EC 2.3.1.8). Catalysed by phosphate acetyltransferase: pta (AADH33_11750).
(2) Acetyl phosphate <=> Acetate. ATP + Acetate <=> ADP + Acetyl phosphate (R00315, EC 2.7.2.1). Catalysed by acetate kinase: AADH33_11745.

Reductive pentose phosphate cycle (Calvin cycle) (module M00165, partly present):
(1) CO2 + D-Ribulose 1,5-bisphosphate <=> 3-Phospho-D-glycerate. Reaction R00024. No gene is listed for this step.
(2) 3-Phospho-D-glycerate <=> 3-Phospho-D-glyceroyl phosphate. ATP + 3-Phospho-D-glycerate <=> ADP + 3-Phospho-D-glyceroyl phosphate (R01512, EC 2.7.2.3). Catalysed by phosphoglycerate kinase: AADH33_03800.
(3) 3-Phospho-D-glyceroyl phosphate <=> D-Glyceraldehyde 3-phosphate. D-Glyceraldehyde 3-phosphate + Orthophosphate + NAD+ <=> 3-Phospho-D-glyceroyl phosphate + NADH + H+ (R01061, EC 1.2.1.12). Catalysed by glyceraldehyde 3-phosphate dehydrogenase (phosphorylating): AADH33_03320, AADH33_04035.
(4) D-Glyceraldehyde 3-phosphate <=> Glycerone phosphate (R01015, EC 5.3.1.1). Catalysed by triosephosphate isomerase (TIM): tpiA (AADH33_12595).
(5) D-Glyceraldehyde 3-phosphate + Glycerone phosphate <=> D-Fructose 1,6-bisphosphate. D-Fructose 1,6-bisphosphate <=> Glycerone phosphate + D-Glyceraldehyde 3-phosphate (R01068, EC 4.1.2.13). Catalysed by fructose-bisphosphate aldolase, class I: AADH33_12470; fructose-bisphosphate aldolase, class II: fba (AADH33_03810).
(6) D-Fructose 1,6-bisphosphate <=> D-Fructose 6-phosphate. D-Fructose 1,6-bisphosphate + H2O <=> D-Fructose 6-phosphate + Orthophosphate (R00762, EC 3.1.3.11). Catalysed by fructose-1,6-bisphosphatase I: AADH33_09950.
(7) D-Fructose 6-phosphate + D-Glyceraldehyde 3-phosphate <=> D-Erythrose 4-phosphate + D-Xylulose 5-phosphate. Reaction R01067 (tkt), as in step 1 of module M00007.
(8) D-Erythrose 4-phosphate + Glycerone phosphate <=> Sedoheptulose 1,7-bisphosphate. Sedoheptulose 1,7-bisphosphate <=> Glycerone phosphate + D-Erythrose 4-phosphate (R01829, EC 4.1.2.13). Catalysed by fructose-bisphosphate aldolase, class I: AADH33_12470; fructose-bisphosphate aldolase, class II: fba.
(9) From the product of step 7: D-Erythrose 4-phosphate + D-Fructose 6-phosphate <=> Sedoheptulose 7-phosphate + D-Glyceraldehyde 3-phosphate. Reaction R08575 (AADH33_06215), as in step 2 of module M00007.
(10) From the product of step 8: Sedoheptulose 1,7-bisphosphate <=> Sedoheptulose 7-phosphate. Reaction R01845. No gene is listed for this step.
(11) Sedoheptulose 7-phosphate + D-Glyceraldehyde 3-phosphate <=> D-Ribose 5-phosphate + D-Xylulose 5-phosphate. Reaction R01641 (tkt), as in step 3 of module M00007.
(12) D-Ribose 5-phosphate <=> D-Ribulose 5-phosphate. Reaction R01056 (rpiA), as in step 5 of module M00007.
(13) From the product of step 11: D-Xylulose 5-phosphate <=> D-Ribulose 5-phosphate. Reaction R01529 (rpe), as in step 4 of module M00007.
(14) D-Ribulose 5-phosphate <=> D-Ribulose 1,5-bisphosphate. Reaction R01523. No gene is listed for this step.

Reductive citrate cycle (Arnon-Buchanan cycle) (module M00173, partly present):
(1) Acetyl-CoA <=> Pyruvate. Reaction R01196 or R10866. No gene is listed for this step.
(2) Pyruvate <=> Phosphoenolpyruvate. ATP + Pyruvate + H2O <=> AMP + Phosphoenolpyruvate + Orthophosphate (R00199, EC 2.7.9.2). Catalysed by pyruvate, water dikinase: ppsA (AADH33_05345).
(3) Phosphoenolpyruvate <=> Oxaloacetate. Orthophosphate + Oxaloacetate <=> H2O + Phosphoenolpyruvate + CO2 (R00345, EC 4.1.1.31). Catalysed by phosphoenolpyruvate carboxylase: ppc (AADH33_09790).
(4) Oxaloacetate <=> (S)-Malate. Reaction R00342 (AADH33_02340), as in step 8 of module M00982.
(5) (S)-Malate <=> Fumarate. Reaction R01082 (fumC), as in step 7 of module M00982.
(6) Fumarate <=> Succinate. Reaction R02164 (sdhA, AADH33_12350, sdhC, sdhD), as in step 6 of module M00982.
(7) Succinate <=> Succinyl-CoA. ATP + Succinate + CoA <=> ADP + Orthophosphate + Succinyl-CoA (R00405, EC 6.2.1.5). Catalysed by succinyl-CoA synthetase alpha subunit: sucD (AADH33_12325); succinyl-CoA synthetase beta subunit: sucC (AADH33_12330).
(8) Succinyl-CoA <=> 2-Oxoglutarate. Reaction R01197. No gene is listed for this step.
(9) 2-Oxoglutarate <=> Isocitrate. Isocitrate + NADP+ <=> 2-Oxoglutarate + CO2 + NADPH + H+ (R00267, EC 1.1.1.42). Catalysed by isocitrate dehydrogenase: AADH33_11215, icd (AADH33_11220).
(10) Isocitrate <=> cis-Aconitate. Isocitrate <=> cis-Aconitate + H2O (R01900, EC 4.2.1.3). Catalysed by aconitate hydratase 2 / 2-methylisocitrate dehydratase: acnB; aconitate hydratase A / 2-methylisocitrate dehydratase: acnA.
(11) cis-Aconitate <=> Citrate. Citrate <=> cis-Aconitate + H2O (R01325, EC 4.2.1.3). Catalysed by aconitate hydratase 2 / 2-methylisocitrate dehydratase: acnB; aconitate hydratase A / 2-methylisocitrate dehydratase: acnA.
(12) Citrate <=> (3S)-Citryl-CoA. Reaction R01322. No gene is listed for this step.
(13) (3S)-Citryl-CoA <=> Oxaloacetate + Acetyl-CoA. Reaction R00354. No gene is listed for this step.

Pentose phosphate pathway (Pentose phosphate cycle) (module M00004, partly present):
(1) beta-D-Glucose 6-phosphate <=> D-Glucono-1,5-lactone 6-phosphate. Reaction R02736 or R10907. No gene is listed for this step.
(2) D-Glucono-1,5-lactone 6-phosphate <=> 6-Phospho-D-gluconate. Reaction R02035. No gene is listed for this step.
(3) 6-Phospho-D-gluconate <=> D-Ribulose 5-phosphate. Reaction R01528 or R10221. No gene is listed for this step.
(4) D-Ribulose 5-phosphate <=> D-Xylulose 5-phosphate. Reaction R01529 (rpe), as in step 4 of module M00007.
(5) From the product of step 3: D-Ribulose 5-phosphate <=> D-Ribose 5-phosphate. Reaction R01056 (rpiA), as in step 5 of module M00007.
(6) D-Ribose 5-phosphate + D-Xylulose 5-phosphate <=> Sedoheptulose 7-phosphate + D-Glyceraldehyde 3-phosphate. Reaction R01641 (tkt), as in step 3 of module M00007.
(7) Sedoheptulose 7-phosphate + D-Glyceraldehyde 3-phosphate <=> D-Erythrose 4-phosphate + D-Fructose 6-phosphate. Reaction R08575 (AADH33_06215), as in step 2 of module M00007.
(8) D-Erythrose 4-phosphate + D-Xylulose 5-phosphate <=> D-Fructose 6-phosphate + D-Glyceraldehyde 3-phosphate. Reaction R01067 (tkt), as in step 1 of module M00007.
(9) D-Fructose 6-phosphate <=> alpha-D-Glucose 6-phosphate. alpha-D-Glucose 6-phosphate <=> D-Fructose 6-phosphate (R13199, EC 5.3.1.9). Catalysed by glucose-6-phosphate isomerase: pgi (AADH33_12280).
(10) alpha-D-Glucose 6-phosphate <=> beta-D-Glucose 6-phosphate (R02739, EC 5.3.1.9). Catalysed by glucose-6-phosphate isomerase: pgi.

Lysine degradation, bacteria, L-lysine => glutarate => succinate/acetyl-CoA (module M00957, partly present):
(1) L-Lysine <=> 5-Aminopentanamide. Reaction R00449. No gene is listed for this step.
(2) 5-Aminopentanamide <=> 5-Aminopentanoate. Reaction R02273. No gene is listed for this step.
(3) 5-Aminopentanoate <=> 5-Oxopentanoate. 5-Aminopentanoate + 2-Oxoglutarate <=> 5-Oxopentanoate + L-Glutamate (R02274, EC 2.6.1.48). Catalysed by 4-aminobutyrate aminotransferase / (S)-3-amino-2-methylpropionate transaminase / 5-aminovalerate transaminase: gabT (AADH33_08565).
(4) 5-Oxopentanoate <=> Glutarate. 5-Oxopentanoate + NAD+ + H2O <=> Glutarate + NADH + H+ (R02401, EC 1.2.1.20). Catalysed by succinate-semialdehyde dehydrogenase / glutarate-semialdehyde dehydrogenase: AADH33_03245, AADH33_08555, AADH33_08570.
(5) Glutarate + 2-Oxoglutarate <=> (S)-2-Hydroxyglutarate + Succinate. Reaction R12216. No gene is listed for this step.
(6) (S)-2-Hydroxyglutarate <=> 2-Oxoglutarate. Reaction R12217. No gene is listed for this step.
(7) From the product of step 4: Glutarate <=> Glutaryl-CoA. Glutarate + Succinyl-CoA <=> Glutaryl-CoA + Succinate (R13035, EC 2.8.3.-). Catalysed by glutaryl-CoA transferase: AADH33_08585.
(8) Glutaryl-CoA <=> Crotonoyl-CoA. Glutaryl-CoA + Electron-transferring flavoprotein <=> Crotonoyl-CoA + Reduced electron-transferring flavoprotein + CO2 (R02488, EC 1.3.8.6). Catalysed by glutaryl-CoA dehydrogenase: AADH33_08590.
(9) Crotonoyl-CoA <=> (S)-3-Hydroxybutanoyl-CoA. (S)-3-Hydroxybutanoyl-CoA <=> Crotonoyl-CoA + H2O (R03026, EC 4.2.1.17). Catalysed by 3-hydroxyacyl-CoA dehydrogenase / enoyl-CoA hydratase / 3-hydroxybutyryl-CoA epimerase: AADH33_08230; 3-hydroxyacyl-CoA dehydrogenase / enoyl-CoA hydratase / 3-hydroxybutyryl-CoA epimerase / enoyl-CoA isomerase: fadB (AADH33_01400).
(10) (S)-3-Hydroxybutanoyl-CoA <=> Acetoacetyl-CoA. (S)-3-Hydroxybutanoyl-CoA + NAD+ <=> Acetoacetyl-CoA + NADH + H+ (R01975, EC 1.1.1.35). Catalysed by 3-hydroxyacyl-CoA dehydrogenase / enoyl-CoA hydratase / 3-hydroxybutyryl-CoA epimerase: AADH33_08230; 3-hydroxyacyl-CoA dehydrogenase / enoyl-CoA hydratase / 3-hydroxybutyryl-CoA epimerase / enoyl-CoA isomerase: fadB.
(11) Acetoacetyl-CoA <=> Acetyl-CoA. 2 Acetyl-CoA <=> CoA + Acetoacetyl-CoA (R00238, EC 2.3.1.16, 2.3.1.9). Catalysed by acetyl-CoA C-acetyltransferase: AADH33_05520, AADH33_11415; acetyl-CoA acyltransferase: fadA (AADH33_01405).

Formaldehyde assimilation, serine pathway (module M00346, partly present):
(1) Glycine <=> L-Serine. 5,10-Methylenetetrahydrofolate + Glycine + H2O <=> Tetrahydrofolate + L-Serine (R00945, EC 2.1.2.1). Catalysed by glycine hydroxymethyltransferase: glyA (AADH33_11200).
(2) L-Serine <=> Hydroxypyruvate. Reaction R00588. No gene is listed for this step.
(3) Hydroxypyruvate <=> D-Glycerate. D-Glycerate + NAD+ <=> Hydroxypyruvate + NADH + H+ (R01388, EC 1.1.1.29). Catalysed by glycerate dehydrogenase: AADH33_01090.
(4) D-Glycerate <=> 2-Phospho-D-glycerate. Reaction R08572. No gene is listed for this step.
(5) 2-Phospho-D-glycerate <=> Phosphoenolpyruvate. 2-Phospho-D-glycerate <=> Phosphoenolpyruvate + H2O (R00658, EC 4.2.1.11). Catalysed by enolase 1/2/3: eno (AADH33_03175).
(6) Phosphoenolpyruvate <=> Oxaloacetate. Reaction R00345 (ppc), as in step 3 of module M00173.
(7) Oxaloacetate <=> (S)-Malate. Reaction R00342 (AADH33_02340), as in step 8 of module M00982.
(8) (S)-Malate <=> L-Malyl-CoA. Reaction R01256. No gene is listed for this step.
(9) L-Malyl-CoA <=> Glyoxylate. Reaction R00473. No gene is listed for this step.
(10) Glyoxylate <=> Glycine. Reaction R00588. No gene is listed for this step.

Dimethylsulfoniopropionate (DMSP) degradation, demethylation pathway, DMSP => methanethiol (module M00990, partly present):
(1) S,S-Dimethyl-beta-propiothetin <=> 3-(Methylthio)propanoate. Reaction R10333. No gene is listed for this step.
(2) 3-(Methylthio)propanoate <=> 3-(Methylthio)propanoyl-CoA. ATP + 3-(Methylthio)propanoate + CoA <=> AMP + Diphosphate + 3-(Methylthio)propanoyl-CoA (R10820, EC 6.2.1.44). Catalysed by 3-(methylthio)propionyl---CoA ligase: AADH33_11885.
(3) 3-(Methylthio)propanoyl-CoA <=> 3-(Methylthio)acryloyl-CoA. 3-(Methylthio)propanoyl-CoA + Acceptor <=> 3-(Methylthio)acryloyl-CoA + Reduced acceptor (R11130, EC 1.3.99.41). Catalysed by 3-(methylsulfanyl)propanoyl-CoA dehydrogenase: AADH33_07310, AADH33_07315, AADH33_12135.
(4) 3-(Methylthio)acryloyl-CoA <=> Methanethiol + Acetaldehyde. Reaction R10936. No gene is listed for this step.

Further reactions:
Acetyl-CoA <=> Malonyl-CoA. ATP + Acetyl-CoA + HCO3- <=> ADP + Orthophosphate + Malonyl-CoA (R00742, EC 6.4.1.2). Catalysed by acetyl-CoA carboxylase, biotin carboxylase subunit: accC (AADH33_06005); acetyl-CoA carboxylase carboxyl transferase subunit alpha: AADH33_12000; acetyl-CoA carboxylase carboxyl transferase subunit beta: accD (AADH33_10270); acetyl-CoA carboxylase biotin carboxyl carrier protein: accB (AADH33_06010).
3-Hydroxypropionyl-CoA <=> Propenoyl-CoA. 3-Hydroxypropionyl-CoA <=> Propenoyl-CoA + H2O (R03045, EC 4.2.1.17). Catalysed by 3-hydroxyacyl-CoA dehydrogenase / enoyl-CoA hydratase / 3-hydroxybutyryl-CoA epimerase: AADH33_08230; 3-hydroxyacyl-CoA dehydrogenase / enoyl-CoA hydratase / 3-hydroxybutyryl-CoA epimerase / enoyl-CoA isomerase: fadB.
2-Hydroxy-2,4-pentadienoate <=> 4-Hydroxy-2-oxopentanoate. 2-Hydroxy-2,4-pentadienoate + H2O <=> 4-Hydroxy-2-oxopentanoate (R02601, EC 4.2.1.80). Catalysed by 2-keto-4-pentenoate hydratase: AADH33_06590.
4-Hydroxy-2-oxopentanoate <=> Pyruvate + Acetaldehyde. Acetaldehyde + Pyruvate <=> 4-Hydroxy-2-oxopentanoate (R00750, EC 4.1.3.39). Catalysed by 4-hydroxy 2-oxovalerate aldolase: dmpG (AADH33_06600).
Acetaldehyde <=> Acetyl-CoA. Acetaldehyde + CoA + NAD+ <=> Acetyl-CoA + NADH + H+ (R00228, EC 1.2.1.10). Catalysed by acetaldehyde dehydrogenase: AADH33_06595.
Oxaloacetate + Acetyl-CoA <=> Citrate. Citrate + CoA <=> Acetyl-CoA + H2O + Oxaloacetate (R00351, EC 2.3.3.1, 2.3.3.5). Catalysed by citrate synthase: gltA (AADH33_12370); 2-methylcitrate synthase: prpC.
Isocitrate <=> Oxalosuccinate. Isocitrate + NADP+ <=> Oxalosuccinate + NADPH + H+ (R01899, EC 1.1.1.42). Catalysed by isocitrate dehydrogenase: AADH33_11215, icd.
Oxalosuccinate <=> 2-Oxoglutarate. Oxalosuccinate <=> 2-Oxoglutarate + CO2 (R00268, EC 1.1.1.42). Catalysed by isocitrate dehydrogenase: AADH33_11215, icd.
2-Oxoglutarate <=> L-Glutamate. L-Glutamate + NADP+ + H2O <=> 2-Oxoglutarate + Ammonia + NADPH + H+ (R00248, EC 1.4.1.13, 1.4.1.4). Catalysed by glutamate dehydrogenase (NADP+): gdhA (AADH33_02900); glutamate synthase (NADPH) large chain: gltB (AADH33_01700); glutamate synthase (NADPH) small chain: AADH33_01705.
L-Lysine <=> D-Lysine (R00460, EC 5.1.1.10). Catalysed by amino-acid racemase: AADH33_12840.
D-Lysine <=> 6-Amino-2-oxohexanoate (R13034). Catalysed by D-lysine oxidase: AADH33_05285.
L-Pipecolate <=> (S)-2,3,4,5-Tetrahydropyridine-2-carboxylate. (S)-2,3,4,5-Tetrahydropyridine-2-carboxylate <=> L-Pipecolate (R08414). Catalysed by L-pipecolate oxidase: AADH33_08185.
L-2-Aminoadipate 6-semialdehyde <=> L-2-Aminoadipate (R13037). Catalysed by L-aminoadipate-semialdehyde dehydrogenase: AADH33_08195.
2-Oxoadipate <=> (R)-2-Hydroxyglutarate. 2-Oxoadipate + Oxygen <=> (R)-2-Hydroxyglutarate + CO2 (R13011, EC 1.13.11.93). Catalysed by 2-oxoadipate dioxygenase/decarboxylase: AADH33_08200.
trans-Cinnamate <=> cis-3-(3-Carboxyethenyl)-3,5-cyclohexadiene-1,2-diol. trans-Cinnamate + Oxygen + NADH + H+ <=> cis-3-(3-Carboxyethenyl)-3,5-cyclohexadiene-1,2-diol + NAD+ (R06783, EC 1.14.12.19). Catalysed by 3-phenylpropionate/trans-cinnamate dioxygenase ferredoxin component: AADH33_06575.
2-(1,2-Epoxy-1,2-dihydrophenyl)acetyl-CoA <=> 2-Oxepin-2(3H)-ylideneacetyl-CoA (R09837, EC 5.3.3.18). Catalysed by 2-(1,2-epoxy-1,2-dihydrophenyl)acetyl-CoA isomerase: AADH33_08885.
3-Oxo-5,6-dehydrosuberyl-CoA <=> 5-Carboxy-2-pentenoyl-CoA. 3-Oxo-5,6-dehydrosuberyl-CoA + CoA <=> 5-Carboxy-2-pentenoyl-CoA + Acetyl-CoA (R09839, EC 2.3.1.223). Catalysed by 2-(1,2-epoxy-1,2-dihydrophenyl)acetyl-CoA isomerase: AADH33_08885.
5-Carboxy-2-pentenoyl-CoA <=> (3S)-3-Hydroxyadipyl-CoA. 5-Carboxy-2-pentenoyl-CoA + H2O <=> (3S)-3-Hydroxyadipyl-CoA (R06942, EC 4.2.1.17). Catalysed by 3-hydroxyacyl-CoA dehydrogenase / enoyl-CoA hydratase / 3-hydroxybutyryl-CoA epimerase: AADH33_08230; 3-hydroxyacyl-CoA dehydrogenase / enoyl-CoA hydratase / 3-hydroxybutyryl-CoA epimerase / enoyl-CoA isomerase: fadB.
(3S)-3-Hydroxyadipyl-CoA <=> 3-Oxoadipyl-CoA. (3S)-3-Hydroxyadipyl-CoA + NAD+ <=> 3-Oxoadipyl-CoA + NADH + H+ (R06941, EC 1.1.1.35). Catalysed by 3-hydroxyacyl-CoA dehydrogenase / enoyl-CoA hydratase / 3-hydroxybutyryl-CoA epimerase: AADH33_08230; 3-hydroxyacyl-CoA dehydrogenase / enoyl-CoA hydratase / 3-hydroxybutyryl-CoA epimerase / enoyl-CoA isomerase: fadB.
3-Oxoadipyl-CoA <=> Succinyl-CoA. Succinyl-CoA + Acetyl-CoA <=> CoA + 3-Oxoadipyl-CoA (R00829, EC 2.3.1.16). Catalysed by acetyl-CoA acyltransferase: fadA.
Acetate <=> Acetyl-CoA. ATP + Acetate + CoA <=> AMP + Diphosphate + Acetyl-CoA (R00235, EC 6.2.1.1). Catalysed by acetyl-CoA synthetase: AADH33_08415, acs (AADH33_11820).
10-Formyltetrahydrofolate <=> 5,10-Methenyltetrahydrofolate. 5,10-Methenyltetrahydrofolate + H2O <=> 10-Formyltetrahydrofolate + H+ (R01655, EC 3.5.4.9). Catalysed by methylenetetrahydrofolate dehydrogenase (NADP+) / methenyltetrahydrofolate cyclohydrolase: folD (AADH33_09440).
5,10-Methenyltetrahydrofolate <=> 5,10-Methylenetetrahydrofolate. 5,10-Methylenetetrahydrofolate + NADP+ <=> 5,10-Methenyltetrahydrofolate + NADPH (R01220, EC 1.5.1.5). Catalysed by methylenetetrahydrofolate dehydrogenase (NADP+) / methenyltetrahydrofolate cyclohydrolase: folD.
5,10-Methylenetetrahydrofolate <=> 5-Methyltetrahydrofolate. 5-Methyltetrahydrofolate + NAD+ <=> 5,10-Methylenetetrahydrofolate + NADH + H+ (R07168, EC 1.5.1.54). Catalysed by methylenetetrahydrofolate reductase (NADH): AADH33_07295.
(2R)-3-Sulfolactate <=> 3-Sulfopyruvate. (2R)-3-Sulfolactate + NAD+ <=> 3-Sulfopyruvate + NADH + H+ (R07136, EC 1.1.1.37). Catalysed by malate dehydrogenase: AADH33_02340.
L-Aspartate <=> 4-Phospho-L-aspartate. ATP + L-Aspartate <=> ADP + 4-Phospho-L-aspartate (R00480, EC 2.7.2.4). Catalysed by aspartate kinase: AADH33_04270.
4-Phospho-L-aspartate <=> L-Aspartate 4-semialdehyde. L-Aspartate 4-semialdehyde + Orthophosphate + NADP+ <=> 4-Phospho-L-aspartate + NADPH + H+ (R02291, EC 1.2.1.11). Catalysed by aspartate-semialdehyde dehydrogenase: asd (AADH33_09095).
3-Oxopropanoate <=> Acetyl-CoA. 3-Oxopropanoate + CoA + NAD+ <=> Acetyl-CoA + CO2 + NADH + H+ (R00705, EC 1.2.1.18, 1.2.1.27). Catalysed by malonate-semialdehyde dehydrogenase (acetylating) / methylmalonate-semialdehyde dehydrogenase: AADH33_07720.
3-Oxopropanoate <=> Acetyl-CoA. 3-Oxopropanoate + CoA + NADP+ <=> Acetyl-CoA + CO2 + NADPH + H+ (R00706, EC 1.2.1.18). Catalysed by malonate-semialdehyde dehydrogenase (acetylating) / methylmalonate-semialdehyde dehydrogenase: AADH33_07720.
(S)-Malate <=> Pyruvate + CO2. (S)-Malate + NADP+ <=> Pyruvate + CO2 + NADPH + H+ (R00216, EC 1.1.1.40). Catalysed by malate dehydrogenase (oxaloacetate-decarboxylating)(NADP+): AADH33_07855.
Sulfate <=> Adenylyl sulfate. ATP + Sulfate <=> Diphosphate + Adenylyl sulfate (R00529, EC 2.7.7.4). Catalysed by sulfate adenylyltransferase: sat (AADH33_06990).
3'-Phosphoadenylyl sulfate <=> Sulfite. Thioredoxin + 3'-Phosphoadenylyl sulfate <=> Thioredoxin disulfide + Sulfite + Adenosine 3',5'-bisphosphate (R02021, EC 1.8.4.8). Catalysed by phosphoadenosine phosphosulfate reductase: AADH33_07005.
Sulfite <=> Hydrogen sulfide. Hydrogen sulfide + 3 NADP+ + 3 H2O <=> Sulfite + 3 NADPH + 3 H+ (R00858, EC 1.8.1.2). Catalysed by sulfite reductase (NADPH) hemoprotein beta-component: AADH33_06995.
